One subsystem of ecModel (SysBioChalmers/EnzymeConstrained_humanModels), a genome-scale metabolic model of Homo sapiens: 20 reactions and 12 genes.

1. (No1)
   H2O [cytosol] + O2 [cytosol] + spermine [cytosol] + 3.6792e-05 prot_Q9NWM0 [extracellular] -> 3-amino-propanal [cytosol] + H2O2 [cytosol] + spermidine [cytosol]
   Genes: SMOX

2. (arm)
   3-amino-propanal + H2O + NADP+ -> pmet_HMR_4079  (cytosol)
   Genes: ALDH3A2 or ALDH2 or ALDH1B1 or ALDH9A1 or ALDH7A1

3. (No1)
   7.4873e-05 prot_P51648 [extracellular] + pmet_HMR_4079 [cytosol] -> beta-alanine [cytosol] + 2 H+ [cytosol] + NADPH [cytosol]
   Genes: ALDH3A2

4. (No2)
   7.4873e-05 prot_P05091 [extracellular] + pmet_HMR_4079 [cytosol] -> beta-alanine [cytosol] + 2 H+ [cytosol] + NADPH [cytosol]
   Genes: ALDH2

5. (No3)
   7.4873e-05 prot_P30837 [extracellular] + pmet_HMR_4079 [cytosol] -> beta-alanine [cytosol] + 2 H+ [cytosol] + NADPH [cytosol]
   Genes: ALDH1B1

6. (No4)
   7.4873e-05 prot_P49189 [extracellular] + pmet_HMR_4079 [cytosol] -> beta-alanine [cytosol] + 2 H+ [cytosol] + NADPH [cytosol]
   Genes: ALDH9A1

7. (No5)
   1.0064e-06 prot_P49419 [extracellular] + pmet_HMR_4079 [cytosol] -> beta-alanine [cytosol] + 2 H+ [cytosol] + NADPH [cytosol]
   Genes: ALDH7A1

8. (arm)
   3-amino-propanal + H2O + NAD+ -> pmet_HMR_7993  (cytosol)
   Genes: ALDH3A2 or ALDH2 or ALDH1B1 or ALDH9A1 or ALDH7A1

9. (No1)
   7.9365e-05 prot_P51648 [extracellular] + pmet_HMR_7993 [cytosol] -> beta-alanine [cytosol] + 2 H+ [cytosol] + NADH [cytosol]
   Genes: ALDH3A2

10. (No2)
   7.9365e-05 prot_P05091 [extracellular] + pmet_HMR_7993 [cytosol] -> beta-alanine [cytosol] + 2 H+ [cytosol] + NADH [cytosol]
   Genes: ALDH2

11. (No3)
   7.9365e-05 prot_P30837 [extracellular] + pmet_HMR_7993 [cytosol] -> beta-alanine [cytosol] + 2 H+ [cytosol] + NADH [cytosol]
   Genes: ALDH1B1

12. (No4)
   7.9365e-05 prot_P49189 [extracellular] + pmet_HMR_7993 [cytosol] -> beta-alanine [cytosol] + 2 H+ [cytosol] + NADH [cytosol]
   Genes: ALDH9A1

13. (No5)
   7.9365e-05 prot_P49419 [extracellular] + pmet_HMR_7993 [cytosol] -> beta-alanine [cytosol] + 2 H+ [cytosol] + NADH [cytosol]
   Genes: ALDH7A1

14. (No1)
   aspartate [cytosol] + H+ [cytosol] + 3.6075e-05 prot_Q99259 [extracellular] -> beta-alanine [cytosol] + CO2 [cytosol]
   Genes: GAD1

15. (No1)
   carnosine [cytosol] + H2O [cytosol] + 4.4803e-06 prot_Q96KP4 [extracellular] -> beta-alanine [cytosol] + histidine [cytosol]
   Genes: CNDP2

16. (No1)
   4-aminobutanal [cytosol] + H2O [cytosol] + NAD+ [cytosol] + 7.9365e-05 prot_P49189 [extracellular] -> 4-aminobutyrate [cytosol] + 2 H+ [cytosol] + NADH [cytosol]
   Genes: ALDH9A1

17. (No1)
   acrylyl-CoA [mitochondria] + H2O [mitochondria] + 4.9017e-08 prot_P30084 [extracellular] + 4.9017e-08 prot_P40939 [extracellular] + 4.9017e-08 prot_Q08426 [extracellular] -> 3-hydroxypropionyl-CoA [mitochondria]
   Genes: HADHA and EHHADH and ECHS1

18. (reversible) (No1)
   3-hydroxypropionyl-CoA [mitochondria] + 4.9017e-08 prot_P30084 [extracellular] + 4.9017e-08 prot_P40939 [extracellular] + 4.9017e-08 prot_Q08426 [extracellular] -> acrylyl-CoA [mitochondria] + H2O [mitochondria]
   Genes: HADHA and EHHADH and ECHS1

19. (No1)
   3-oxopropanoate [mitochondria] + glutamate [mitochondria] + 9.5238e-06 prot_P80404 [extracellular] -> AKG [mitochondria] + beta-alanine [mitochondria]
   Genes: ABAT

20. (reversible) (No1)
   AKG [mitochondria] + beta-alanine [mitochondria] + 9.5238e-06 prot_P80404 [extracellular] -> 3-oxopropanoate [mitochondria] + glutamate [mitochondria]
   Genes: ABAT

Subsystem: Beta-alanine metabolism